Cardiolipin Biosynthesis CL(14:0/20:5(5Z,8Z,11Z,14Z,17Z)/18:1(9Z)/16:1(9Z)) (SMP0202294)

Organism: Homo sapiens
Category: Metabolite Pathway / Metabolic

Description
Cardiolipin (CL) is an important component of the inner mitochondrial membrane where it constitutes about 20% of the total lipid composition. It is essential for the optimal function of numerous enzymes that are involved in mitochondrial energy metabolism (Wikipedia). Cardiolipin biosynthesis occurs mainly in the mitochondria, but there also exists an alternative synthesis route for CDP-diacylglycerol that takes place in the endoplasmic reticulum. This second route may supplement this pathway. All membrane-localized enzymes are coloured dark green in the image. First, dihydroxyacetone phosphate (or glycerone phosphate) from glycolysis is used by the cytosolic enzyme glycerol-3-phosphate dehydrogenase [NAD(+)] to synthesize sn-glycerol 3-phosphate. Second, the mitochondrial outer membrane enzyme glycerol-3-phosphate acyltransferase esterifies an acyl-group to the sn-1 position of sn-glycerol 3-phosphate to form 1-acyl-sn-glycerol 3-phosphate (lysophosphatidic acid or LPA). Third, the enzyme 1-acyl-sn-glycerol-3-phosphate acyltransferase converts LPA into phosphatidic acid (PA or 1,2-diacyl-sn-glycerol 3-phosphate) by esterifying an acyl-group to the sn-2 position of the glycerol backbone. PA is then transferred to the inner mitochondrial membrane to continue cardiolipin synthesis. Fourth, magnesium-dependent phosphatidate cytidylyltransferase catalyzes the conversion of PA into CDP-diacylglycerol. Fifth, CDP-diacylglycerol--glycerol-3-phosphate 3-phosphatidyltransferase synthesizes phosphatidylglycerophosphate (PGP). Sixth, phosphatidylglycerophosphatase and protein-tyrosine phosphatase dephosphorylates PGP to form phosphatidylglycerol (PG). Last, cardiolipin synthase catalyzes the synthesis of cardiolipin by transferring a phosphatidyl group from a second CDP-diacylglycerol to PG. It requires a divalent metal cation cofactor.

Reactions among these elements
1. Dihydroxyacetone phosphate + NADH => Glycerol 3-phosphate + NAD; catalyst: Glycerol-3-phosphate dehydrogenase [NAD(+)], cytoplasmic (GPD1)
2. CDP-DG(14:0/20:5(5Z,8Z,11Z,14Z,17Z)) + Glycerol 3-phosphate => PGP(14:0/20:5(5Z,8Z,11Z,14Z,17Z)) + Cytidine monophosphate; catalyst: CDP-diacylglycerol--glycerol-3-phosphate 3-phosphatidyltransferase, mitochondrial
3. Tetradecanoyl-CoA  + Glycerol 3-phosphate => Coenzyme A + LysoPA(14:0/0:0); catalyst: Glycerol-3-phosphate acyltransferase (GPAM), glycerol-3-phosphate acyltransferase
4. LysoPA(14:0/0:0) + Eicosapentaenoyl-CoA => Coenzyme A + PA(14:0/20:5(5Z,8Z,11Z,14Z,17Z)); catalyst: 1-Acyl-sn-glycerol-3-phosphate acyltransferase epsilon

Proteins
Glycerol-3-phosphate dehydrogenase [NAD(+)], cytoplasmic (GPD1, P21695); 1-Acyl-sn-glycerol-3-phosphate acyltransferase epsilon (AGPAT5, Q9NUQ2); Phosphatidate cytidylyltransferase 2 (CDS2, O95674); CDP-diacylglycerol--glycerol-3-phosphate 3-phosphatidyltransferase, mitochondrial (PGS1, Q32NB8); Phosphatidylglycerophosphatase and protein-tyrosine phosphatase 1 (PTPMT1, Q8WUK0); Cardiolipin synthase (CRLS1, Q9UJA2); Glycerol-3-phosphate acyltransferase

Genes in the diagram
GPAM

Metabolites
CDP-DG(14:0/20:5(5Z,8Z,11Z,14Z,17Z)); CDP-DG(18:1(9Z)/16:1(9Z)); Coenzyme A; Cytidine monophosphate; Cytidine triphosphate; Dihydroxyacetone phosphate; Eicosapentaenoyl-CoA; Glycerol 3-phosphate; Hydrogen Ion; LysoPA(14:0/0:0); NAD; NADH; PA(14:0/20:5(5Z,8Z,11Z,14Z,17Z)); PG(16:0/16:0); PGP(14:0/20:5(5Z,8Z,11Z,14Z,17Z)); Phosphate; Pyrophosphate; Tetradecanoyl-CoA ; Water

References
PMID 16678169, PMID 21173190, PMID 22409430, PMID 16460752, PMID 24549054, PMID 7772607, PMID 14702039, PMID 17974005